Nucleotide excision repair - Escherichia coli O157:H7 Xuzhou21 (EHEC)
KEGG pathway elx03420
Organism: Escherichia coli O157:H7 Xuzhou21 (EHEC) (Prokaryotes > Bacteria > Enterobacteria > Escherichia)
Projected from a reference pathway through KEGG orthologs, so not all of it need apply to this organism.
Class: Genetic Information Processing > Replication and repair

Nucleotide excision repair (NER) is a mechanism to recognize and repair bulky DNA damage caused by compounds, environmental carcinogens, and exposure to UV-light. In humans hereditary defects in the NER pathway are linked to at least three diseases: xeroderma pigmentosum (XP), Cockayne syndrome (CS), and trichothiodystrophy (TTD). The repair of damaged DNA involves at least 30 polypeptides within two different sub-pathways of NER known as transcription-coupled repair (TCR-NER) and global genome repair (GGR-NER). TCR refers to the expedited repair of lesions located in the actively transcribed strand of genes by RNA polymerase II (RNAP II). In GGR-NER the first step of damage recognition involves XPC-hHR23B complex together with XPE complex (in prokaryotes, uvrAB complex). The following steps of GGR-NER and TCR-NER are similar.

Genes:
* CDCO157_1427: transcription-repair coupling factor [K03723; EC 5.6.2.4]
* uvrA (CDCO157_4724): excinuclease ABC subunit [K03701]
* CDCO157_0835: excinuclease ABC subunit
* uvrC (CDCO157_2451): excinuclease ABC subunit [K03703]
